AGORA2 Escherichia coli DEC3C: Fatty acid synthesis (part 1 of 2)
Organism: Escherichia coli DEC3C
132 reactions and 14 genes.

1. 10-methyl-trans-undec-2-enoyl-ACPNAD+ oxidoreductase (A-specific) (EAR10M11x), EC 1.3.1.9
   10-methyl-trans-undec-2-enoyl-ACP + proton + Nicotinamide adenine dinucleotide - reduced → 10-methyl-undecanoyl-ACP + Nicotinamide adenine dinucleotide  (cytosol)
   Genes: BC35_RS14205
   MetaNetX MNXR27722

2. 10-methyl-undecanoyl-ACPmalonyl-[acyl-carrier-protein] C-acyltransferase (decarboxylating) (3OAS10M11), EC 2.3.1.41
   10-methyl-undecanoyl-ACP + proton + Malonyl-[acyl-carrier protein] → 12-methyl-3-oxo-tridecanoyl-ACP + acyl carrier protein + Carbon dioxide  (cytosol)
   Genes: BC35_RS16985 and (BC35_RS17730 or BC35_RS16965 or BC35_RS17735)
   MetaNetX MNXR47572

3. 12-methyl-3-oxo-tridecanoyl-ACPNADP+ oxidoreductase (3OAR12M13), EC 1.1.1.100
   12-methyl-3-oxo-tridecanoyl-ACP + proton + Nicotinamide adenine dinucleotide phosphate - reduced ⇌ 12-methyl-3-hydroxy-tridecanoyl-ACP + Nicotinamide adenine dinucleotide phosphate  (cytosol)
   Genes: BC35_RS16975 or BC35_RS17755
   MetaNetX MNXR27700

4. Fatty-acyl-ACP synthase (n-C14:0ACP), reversed (FAS140ACPrev)
   acyl carrier protein + Carbon dioxide + Water + Myristoyl-ACP (n-C14:0ACP) + 2 Nicotinamide adenine dinucleotide phosphate → Dodecanoyl-ACP (n-C12:0ACP) + 3 proton + Malonyl-[acyl-carrier protein] + 2 Nicotinamide adenine dinucleotide phosphate - reduced  (cytosol)
   MetaNetX MNXR55397

5. 3-oxoacyl-[acyl-carrier-protein] synthase (n-C14:0) (3OAS140), EC 2.3.1.41
   Dodecanoyl-ACP (n-C12:0ACP) + proton + Malonyl-[acyl-carrier protein] → 3-Oxotetradecanoyl-[acyl-carrier protein] + acyl carrier protein + Carbon dioxide  (cytosol)
   Genes: ((BC35_RS16965 or BC35_RS17735 or BC35_RS17730) and BC35_RS16985) or BC35_RS09640
   MetaNetX MNXR81382

6. 3-oxoacyl-[acyl-carrier-protein] reductase (n-C14:0) (3OAR140), EC 1.1.1.100
   3-Oxotetradecanoyl-[acyl-carrier protein] + proton + Nicotinamide adenine dinucleotide phosphate - reduced ⇌ (R)-3-Hydroxytetradecanoyl-[acyl-carrier protein] + Nicotinamide adenine dinucleotide phosphate  (cytosol)
   Genes: BC35_RS16975 or BC35_RS17755
   MetaNetX MNXR68185

7. 3-hydroxyacyl-[acyl-carrier-protein] dehydratase (n-C14:0) (3HAD140), EC 4.2.1.59
   (R)-3-Hydroxytetradecanoyl-[acyl-carrier protein] → Water + trans-Tetradec-2-enoyl-[acyl-carrier protein]  (cytosol)
   MetaNetX MNXR68170

8. enoyl-[acyl-carrier-protein] reductase (NADH) (n-C14:0) (EAR140x), EC 1.3.1.9
   proton + Nicotinamide adenine dinucleotide - reduced + trans-Tetradec-2-enoyl-[acyl-carrier protein] → Myristoyl-ACP (n-C14:0ACP) + Nicotinamide adenine dinucleotide  (cytosol)
   Genes: BC35_RS14205
   MetaNetX MNXR68773

9. 3-oxoacyl-[acyl-carrier-protein] synthase (n-C16:0) (3OAS160), EC 2.3.1.41
   proton + Malonyl-[acyl-carrier protein] + Myristoyl-ACP (n-C14:0ACP) → 3-Oxohexadecanoyl-[acyl-carrier protein] + acyl carrier protein + Carbon dioxide  (cytosol)
   Genes: ((BC35_RS17730 or BC35_RS16965 or BC35_RS17735) and BC35_RS16985) or BC35_RS09640
   MetaNetX MNXR81383

10. 3-oxoacyl-[acyl-carrier-protein] reductase (n-C16:0) (3OAR160), EC 1.1.1.100
   3-Oxohexadecanoyl-[acyl-carrier protein] + proton + Nicotinamide adenine dinucleotide phosphate - reduced ⇌ R-3-hydroxypalmitoyl-[acyl-carrier protein] + Nicotinamide adenine dinucleotide phosphate  (cytosol)
   Genes: BC35_RS16975 or BC35_RS17755
   MetaNetX MNXR68186

11. 3-hydroxyacyl-[acyl-carrier-protein] dehydratase (n-C16:0) (3HAD160), EC 4.2.1.59
   R-3-hydroxypalmitoyl-[acyl-carrier protein] → Water + trans-Hexadec-2-enoyl-[acyl-carrier protein]  (cytosol)
   MetaNetX MNXR68172

12. enoyl-[acyl-carrier-protein] reductase (NADH) (n-C16:0) (EAR160x), EC 1.3.1.9
   proton + Nicotinamide adenine dinucleotide - reduced + trans-Hexadec-2-enoyl-[acyl-carrier protein] → Nicotinamide adenine dinucleotide + Palmitoyl-ACP (n-C16:0ACP)  (cytosol)
   Genes: BC35_RS14205
   MetaNetX MNXR74372

13. 3-oxoacyl-[acyl-carrier-protein] synthase (n-C18:0) (3OAS180), EC 2.3.1.41
   proton + Malonyl-[acyl-carrier protein] + Palmitoyl-ACP (n-C16:0ACP) → 3-Oxooctadecanoyl-[acyl-carrier protein] + acyl carrier protein + Carbon dioxide  (cytosol)
   Genes: (BC35_RS16965 or BC35_RS17735 or BC35_RS17730) and BC35_RS16985
   MetaNetX MNXR79893

14. 3-oxoacyl-[acyl-carrier-protein] reductase (n-C18:0) (3OAR180), EC 1.1.1.100
   3-Oxooctadecanoyl-[acyl-carrier protein] + proton + Nicotinamide adenine dinucleotide phosphate - reduced ⇌ (R)-3-Hydroxyoctadecanoyl-[acyl-carrier protein] + Nicotinamide adenine dinucleotide phosphate  (cytosol)
   Genes: BC35_RS17755 or BC35_RS16975
   MetaNetX MNXR27735

15. 3-hydroxyacyl-[acyl-carrier-protein] dehydratase (n-C18:0) (3HAD180), EC 4.2.1.59
   (R)-3-Hydroxyoctadecanoyl-[acyl-carrier protein] → Water + trans-octadec-2-enoyl-[acyl-carrier protein]  (cytosol)
   MetaNetX MNXR27736

16. enoyl-[acyl-carrier-protein] reductase (NADH) (n-C18:0) (EAR180x), EC 1.3.1.9
   proton + Nicotinamide adenine dinucleotide - reduced + trans-octadec-2-enoyl-[acyl-carrier protein] → Nicotinamide adenine dinucleotide + Octadecanoyl-ACP (n-C18:0ACP)  (cytosol)
   Genes: BC35_RS14205
   MetaNetX MNXR27738

17. 3-oxoacyl-[acyl-carrier-protein] synthase (n-C10:0) (3OAS100), EC 2.3.1.41
   proton + Malonyl-[acyl-carrier protein] + Octanoyl-ACP (n-C8:0ACP) → 3-Oxodecanoyl-[acyl-carrier protein] + acyl carrier protein + Carbon dioxide  (cytosol)
   Genes: ((BC35_RS17735 or BC35_RS16965 or BC35_RS17730) and BC35_RS16985) or BC35_RS09640
   MetaNetX MNXR81380

18. 3-oxoacyl-[acyl-carrier-protein] reductase (n-C10:0) (3OAR100), EC 1.1.1.100
   3-Oxodecanoyl-[acyl-carrier protein] + proton + Nicotinamide adenine dinucleotide phosphate - reduced ⇌ (R)-3-Hydroxydecanoyl-[acyl-carrier protein] + Nicotinamide adenine dinucleotide phosphate  (cytosol)
   Genes: BC35_RS17755 or BC35_RS16975
   MetaNetX MNXR68183

19. 3-hydroxyacyl-[acyl-carrier-protein] dehydratase (n-C10:0) (3HAD100), EC 4.2.1.59
   (R)-3-Hydroxydecanoyl-[acyl-carrier protein] → Water + trans-Dec-2-enoyl-[acyl-carrier protein]  (cytosol)
   MetaNetX MNXR68167

20. enoyl-[acyl-carrier-protein] reductase (NADH) (n-C10:0) (EAR100x), EC 1.3.1.9
   proton + Nicotinamide adenine dinucleotide - reduced + trans-Dec-2-enoyl-[acyl-carrier protein] → Decanoyl-ACP (n-C10:0ACP) + Nicotinamide adenine dinucleotide  (cytosol)
   Genes: BC35_RS14205
   MetaNetX MNXR68768

21. 3-oxoacyl-[acyl-carrier-protein] synthase (n-C12:0) (3OAS120), EC 2.3.1.41
   Decanoyl-ACP (n-C10:0ACP) + proton + Malonyl-[acyl-carrier protein] → 3-Oxododecanoyl-[acyl-carrier protein] + acyl carrier protein + Carbon dioxide  (cytosol)
   Genes: ((BC35_RS17730 or BC35_RS16965 or BC35_RS17735) and BC35_RS16985) or BC35_RS09640
   MetaNetX MNXR81381

22. 3-oxoacyl-[acyl-carrier-protein] reductase (n-C12:0) (3OAR120), EC 1.1.1.100
   3-Oxododecanoyl-[acyl-carrier protein] + proton + Nicotinamide adenine dinucleotide phosphate - reduced ⇌ (R)-3-Hydroxydodecanoyl-[acyl-carrier protein] + Nicotinamide adenine dinucleotide phosphate  (cytosol)
   Genes: BC35_RS17755 or BC35_RS16975
   MetaNetX MNXR68184

23. 3-hydroxyacyl-[acyl-carrier-protein] dehydratase (n-C12:0) (3HAD120), EC 4.2.1.59
   (R)-3-Hydroxydodecanoyl-[acyl-carrier protein] → Water + trans-Dodec-2-enoyl-[acyl-carrier protein]  (cytosol)
   MetaNetX MNXR68168

24. enoyl-[acyl-carrier-protein] reductase (NADH) (n-C12:0) (EAR120x), EC 1.3.1.9
   proton + Nicotinamide adenine dinucleotide - reduced + trans-Dodec-2-enoyl-[acyl-carrier protein] → Dodecanoyl-ACP (n-C12:0ACP) + Nicotinamide adenine dinucleotide  (cytosol)
   Genes: BC35_RS14205
   MetaNetX MNXR68770

25. 10-methyl-dodecanoyl-ACPmalonyl-[acyl-carrier-protein] C-acyltransferase (decarboxylating) (3OAS10M12), EC 2.3.1.41
   10-methyl-dodecanoyl-ACP + proton + Malonyl-[acyl-carrier protein] → 12-methyl-3-oxo-tetra-decanoyl-ACP + acyl carrier protein + Carbon dioxide  (cytosol)
   Genes: (BC35_RS17730 or BC35_RS17735 or BC35_RS16965) and BC35_RS16985
   MetaNetX MNXR47558

26. 12-methyl-3-oxo-tetra-decanoyl-ACPNADP+ oxidoreductase (3OAR12M14), EC 1.1.1.100
   12-methyl-3-oxo-tetra-decanoyl-ACP + proton + Nicotinamide adenine dinucleotide phosphate - reduced ⇌ 12-methyl-3-hydroxy-tetra-decanoyl-ACP + Nicotinamide adenine dinucleotide phosphate  (cytosol)
   Genes: BC35_RS17755 or BC35_RS16975
   MetaNetX MNXR27650

27. 12-methyl-3-hydroxy-tetra-decanoyl-ACP hydro-lyase (3HAD12M14), EC 4.2.1.59
   12-methyl-3-hydroxy-tetra-decanoyl-ACP → 12-methyl-trans-tetra-dec-2-enoyl-ACP + Water  (cytosol)
   MetaNetX MNXR27651

28. 12-methyl-trans-tetra-dec-2-enoyl-ACPNAD+ oxidoreductase (A-specific) (EAR12M14x), EC 1.3.1.9
   12-methyl-trans-tetra-dec-2-enoyl-ACP + proton + Nicotinamide adenine dinucleotide - reduced → 12-methyl-tetra-decanoyl-ACP + Nicotinamide adenine dinucleotide  (cytosol)
   Genes: BC35_RS14205
   MetaNetX MNXR27711

29. 12-methyl-tetra-decanoyl-ACPmalonyl-[acyl-carrier-protein] C-acyltransferase (decarboxylating) (3OAS12M14), EC 2.3.1.41
   12-methyl-tetra-decanoyl-ACP + proton + Malonyl-[acyl-carrier protein] → 14-methyl-3-oxo-hexa-decanoyl-ACP + acyl carrier protein + Carbon dioxide  (cytosol)
   Genes: BC35_RS16985 and (BC35_RS17735 or BC35_RS16965 or BC35_RS17730)
   MetaNetX MNXR47559

30. 14-methyl-3-oxo-hexa-decanoyl-ACPNADP+ oxidoreductase (3OAR14M16), EC 1.1.1.100
   14-methyl-3-oxo-hexa-decanoyl-ACP + proton + Nicotinamide adenine dinucleotide phosphate - reduced ⇌ 14-methyl-3-hydroxy-hexa-decanoyl-ACP + Nicotinamide adenine dinucleotide phosphate  (cytosol)
   Genes: BC35_RS17755 or BC35_RS16975
   MetaNetX MNXR27654

31. 14-methyl-3-hydroxy-hexa-decanoyl-ACP hydro-lyase (3HAD14M16), EC 4.2.1.59
   14-methyl-3-hydroxy-hexa-decanoyl-ACP → 14-methyl-trans-hexa-dec-2-enoyl-ACP + Water  (cytosol)
   MetaNetX MNXR27655

32. 14-methyl-trans-hexa-dec-2-enoyl-ACPNAD+ oxidoreductase (A-specific) (EAR14M16x), EC 1.3.1.9
   14-methyl-trans-hexa-dec-2-enoyl-ACP + proton + Nicotinamide adenine dinucleotide - reduced → 14-methyl-hexa-decanoyl-ACP + Nicotinamide adenine dinucleotide  (cytosol)
   Genes: BC35_RS14205
   MetaNetX MNXR27712

33. 11-methyl-dodecanoyl-ACPmalonyl-[acyl-carrier-protein] C-acyltransferase (decarboxylating) (3OAS11M12), EC 2.3.1.41
   11-methyl-dodecanoyl-ACP + proton + Malonyl-[acyl-carrier protein] → 13-methyl-3-oxo-tetra-decanoyl-ACP + acyl carrier protein + Carbon dioxide  (cytosol)
   Genes: BC35_RS16985 and (BC35_RS17730 or BC35_RS16965 or BC35_RS17735)
   MetaNetX MNXR47565

34. 13-methyl-3-oxo-tetra-decanoyl-ACPNADP+ oxidoreductase (3OAR13M14), EC 1.1.1.100
   13-methyl-3-oxo-tetra-decanoyl-ACP + proton + Nicotinamide adenine dinucleotide phosphate - reduced ⇌ 13-methyl-3-hydroxy-tetra-decanoyl-ACP + Nicotinamide adenine dinucleotide phosphate  (cytosol)
   Genes: BC35_RS17755 or BC35_RS16975
   MetaNetX MNXR27675

35. 13-methyl-3-hydroxy-tetra-decanoyl-ACP hydro-lyase (3HAD13M14), EC 4.2.1.59
   13-methyl-3-hydroxy-tetra-decanoyl-ACP → 13-methyl-trans-tetra-dec-2-enoyl-ACP + Water  (cytosol)
   MetaNetX MNXR27676

36. 13-methyl-trans-tetra-dec-2-enoyl-ACPNAD+ oxidoreductase (A-specific) (EAR13M14x), EC 1.3.1.9
   13-methyl-trans-tetra-dec-2-enoyl-ACP + proton + Nicotinamide adenine dinucleotide - reduced → 13-methyl-tetra-decanoyl-ACP + Nicotinamide adenine dinucleotide  (cytosol)
   Genes: BC35_RS14205
   MetaNetX MNXR27717

37. 13-methyl-tetra-decanoyl-ACPmalonyl-[acyl-carrier-protein] C-acyltransferase (decarboxylating) (3OAS13M14), EC 2.3.1.41
   13-methyl-tetra-decanoyl-ACP + proton + Malonyl-[acyl-carrier protein] → 15-methyl-3-oxo-hexa-decanoyl-ACP + acyl carrier protein + Carbon dioxide  (cytosol)
   Genes: BC35_RS16985 and (BC35_RS16965 or BC35_RS17735 or BC35_RS17730)
   MetaNetX MNXR47566

38. 15-methyl-3-oxo-hexa-decanoyl-ACPNADP+ oxidoreductase (3OAR15M16), EC 1.1.1.100
   15-methyl-3-oxo-hexa-decanoyl-ACP + proton + Nicotinamide adenine dinucleotide phosphate - reduced ⇌ 15-methyl-3-hydroxy-hexa-decanoyl-ACP + Nicotinamide adenine dinucleotide phosphate  (cytosol)
   Genes: BC35_RS16975 or BC35_RS17755
   MetaNetX MNXR27679

39. 15-methyl-3-hydroxy-hexa-decanoyl-ACP hydro-lyase (3HAD15M16), EC 4.2.1.59
   15-methyl-3-hydroxy-hexa-decanoyl-ACP → 15-methyl-trans-hexa-dec-2-enoyl-ACP + Water  (cytosol)
   MetaNetX MNXR27680

40. 15-methyl-trans-hexa-dec-2-enoyl-ACPNAD+ oxidoreductase (A-specific) (EAR15M16x), EC 1.3.1.9
   15-methyl-trans-hexa-dec-2-enoyl-ACP + proton + Nicotinamide adenine dinucleotide - reduced → 15-methyl-hexa-decanoyl-ACP + Nicotinamide adenine dinucleotide  (cytosol)
   Genes: BC35_RS14205
   MetaNetX MNXR27718

41. 12-methyl-tridecanoyl-ACPmalonyl-[acyl-carrier-protein] C-acyltransferase (decarboxylating) (3OAS12M13), EC 2.3.1.41
   12-methyl-tridecanoyl-ACP + proton + Malonyl-[acyl-carrier protein] → 14-methyl-3-oxo-pentadecanoyl-ACP + acyl carrier protein + Carbon dioxide  (cytosol)
   Genes: BC35_RS16985 and (BC35_RS17730 or BC35_RS17735 or BC35_RS16965)
   MetaNetX MNXR47573

42. 14-methyl-3-oxo-pentadecanoyl-ACPNADP+ oxidoreductase (3OAR14M15), EC 1.1.1.100
   14-methyl-3-oxo-pentadecanoyl-ACP + proton + Nicotinamide adenine dinucleotide phosphate - reduced ⇌ 14-methyl-3-hydroxy-pentadecanoyl-ACP + Nicotinamide adenine dinucleotide phosphate  (cytosol)
   Genes: BC35_RS16975 or BC35_RS17755
   MetaNetX MNXR27704

43. 2-methylpropionyl-ACPmalonyl-[acyl-carrier-protein] C-acyltransferase (decarboxylating) (3OAS2M3), EC 2.3.1.41
   2-methylpropionyl-ACP,isobutyryl-ACP + proton + Malonyl-[acyl-carrier protein] → 4-methyl-3-oxo-pentanoyl-ACP + acyl carrier protein + Carbon dioxide  (cytosol)
   Genes: (BC35_RS17735 or BC35_RS16965 or BC35_RS17730) and BC35_RS16985
   MetaNetX MNXR47568

44. 4-methyl-3-oxo-pentanoyl-ACPNADP+ oxidoreductase (3OAR4M5), EC 1.1.1.100
   4-methyl-3-oxo-pentanoyl-ACP + proton + Nicotinamide adenine dinucleotide phosphate - reduced ⇌ 4-methyl-3-hydroxy-pentanoyl-ACP + Nicotinamide adenine dinucleotide phosphate  (cytosol)
   Genes: BC35_RS17755 or BC35_RS16975
   MetaNetX MNXR27684

45. 3-methylbutanoyl-ACPmalonyl-[acyl-carrier-protein] C-acyltransferase (decarboxylating) (3OAS3M4), EC 2.3.1.41
   3-methylbutanoyl-ACP,isovaleryl-ACP + proton + Malonyl-[acyl-carrier protein] → 5-methyl-3-oxo-hexanoyl-ACP + acyl carrier protein + Carbon dioxide  (cytosol)
   Genes: (BC35_RS17730 or BC35_RS16965 or BC35_RS17735) and BC35_RS16985
   MetaNetX MNXR47561

46. 5-methyl-3-oxo-hexanoyl-ACPNADP+ oxidoreductase (3OAR5M6), EC 1.1.1.100
   5-methyl-3-oxo-hexanoyl-ACP + proton + Nicotinamide adenine dinucleotide phosphate - reduced ⇌ 5-methyl-3-hydroxy-hexanoyl-ACP + Nicotinamide adenine dinucleotide phosphate  (cytosol)
   Genes: BC35_RS16975 or BC35_RS17755
   MetaNetX MNXR27659

47. 5-methyl-3-hydroxy-hexanoyl-ACP hydro-lyase (3HAD5M6), EC 4.2.1.59
   5-methyl-3-hydroxy-hexanoyl-ACP → 5-methyl-trans-hex-2-enoyl-ACP + Water  (cytosol)
   MetaNetX MNXR27660

48. 5-methyl-trans-hex-2-enoyl-ACPNAD+ oxidoreductase (A-specific) (EAR5M6x), EC 1.3.1.9
   5-methyl-trans-hex-2-enoyl-ACP + proton + Nicotinamide adenine dinucleotide - reduced → 5-methyl-hexanoyl-ACP + Nicotinamide adenine dinucleotide  (cytosol)
   Genes: BC35_RS14205
   MetaNetX MNXR27713

49. 5-methyl-hexanoyl-ACPmalonyl-[acyl-carrier-protein] C-acyltransferase (decarboxylating) (3OAS5M6), EC 2.3.1.41
   5-methyl-hexanoyl-ACP + proton + Malonyl-[acyl-carrier protein] → 7-methyl-3-oxo-octanoyl-ACP + acyl carrier protein + Carbon dioxide  (cytosol)
   Genes: BC35_RS16985 and (BC35_RS16965 or BC35_RS17735 or BC35_RS17730)
   MetaNetX MNXR47562

50. 7-methyl-3-oxo-octanoyl-ACPNADP+ oxidoreductase (3OAR7M8), EC 1.1.1.100
   7-methyl-3-oxo-octanoyl-ACP + proton + Nicotinamide adenine dinucleotide phosphate - reduced ⇌ 7-methyl-3-hydroxy-octanoyl-ACP + Nicotinamide adenine dinucleotide phosphate  (cytosol)
   Genes: BC35_RS16975 or BC35_RS17755
   MetaNetX MNXR27663

51. 7-methyl-3-hydroxy-octanoyl-ACP hydro-lyase (3HAD7M8), EC 4.2.1.59
   7-methyl-3-hydroxy-octanoyl-ACP → 7-methyl-trans-oct-2-enoyl-ACP + Water  (cytosol)
   MetaNetX MNXR27664

52. 7-methyl-trans-oct-2-enoyl-ACPNAD+ oxidoreductase (A-specific) (EAR7M8x), EC 1.3.1.9
   7-methyl-trans-oct-2-enoyl-ACP + proton + Nicotinamide adenine dinucleotide - reduced → 7-methyl-octanoyl-ACP + Nicotinamide adenine dinucleotide  (cytosol)
   Genes: BC35_RS14205
   MetaNetX MNXR27714

53. 7-methyl-octanoyl-ACPmalonyl-[acyl-carrier-protein] C-acyltransferase (decarboxylating) (3OAS7M8), EC 2.3.1.41
   7-methyl-octanoyl-ACP + proton + Malonyl-[acyl-carrier protein] → 9-methyl-3-oxo-decanoyl-ACP + acyl carrier protein + Carbon dioxide  (cytosol)
   Genes: BC35_RS16985 and (BC35_RS17730 or BC35_RS17735 or BC35_RS16965)
   MetaNetX MNXR47563

54. 9-methyl-3-oxo-decanoyl-ACPNADP+ oxidoreductase (3OAR9M10), EC 1.1.1.100
   9-methyl-3-oxo-decanoyl-ACP + proton + Nicotinamide adenine dinucleotide phosphate - reduced ⇌ 9-methyl-3-hydroxy-decanoyl-ACP + Nicotinamide adenine dinucleotide phosphate  (cytosol)
   Genes: BC35_RS17755 or BC35_RS16975
   MetaNetX MNXR27667

55. 9-methyl-3-hydroxy-decanoyl-ACP hydro-lyase (3HAD9M10), EC 4.2.1.59
   9-methyl-3-hydroxy-decanoyl-ACP → 9-methyl-trans-dec-2-enoyl-ACP + Water  (cytosol)
   MetaNetX MNXR27668

56. 9-methyl-trans-dec-2-enoyl-ACPNAD+ oxidoreductase (A-specific) (EAR9M10x), EC 1.3.1.9
   9-methyl-trans-dec-2-enoyl-ACP + proton + Nicotinamide adenine dinucleotide - reduced → 9-methyl-decanoyl-ACP + Nicotinamide adenine dinucleotide  (cytosol)
   Genes: BC35_RS14205
   MetaNetX MNXR27715

57. 9-methyl-decanoyl-ACPmalonyl-[acyl-carrier-protein] C-acyltransferase (decarboxylating) (3OAS9M10), EC 2.3.1.41
   9-methyl-decanoyl-ACP + proton + Malonyl-[acyl-carrier protein] → 11-methyl-3-oxo-dodecanoyl-ACP + acyl carrier protein + Carbon dioxide  (cytosol)
   Genes: BC35_RS16985 and (BC35_RS17735 or BC35_RS16965 or BC35_RS17730)
   MetaNetX MNXR47564

58. 11-methyl-3-oxo-dodecanoyl-ACPNADP+ oxidoreductase (3OAR11M12), EC 1.1.1.100
   11-methyl-3-oxo-dodecanoyl-ACP + proton + Nicotinamide adenine dinucleotide phosphate - reduced ⇌ 11-methyl-3-hydroxy-dodecanoyl-ACP + Nicotinamide adenine dinucleotide phosphate  (cytosol)
   Genes: BC35_RS16975 or BC35_RS17755
   MetaNetX MNXR27671

59. 11-methyl-3-hydroxy-dodecanoyl-ACP hydro-lyase (3HAD11M12), EC 4.2.1.59
   11-methyl-3-hydroxy-dodecanoyl-ACP → 11-methyl-trans-dodec-2-enoyl-ACP + Water  (cytosol)
   MetaNetX MNXR27672

60. 11-methyl-trans-dodec-2-enoyl-ACPNAD+ oxidoreductase (A-specific) (EAR11M12x), EC 1.3.1.9
   11-methyl-trans-dodec-2-enoyl-ACP + proton + Nicotinamide adenine dinucleotide - reduced → 11-methyl-dodecanoyl-ACP + Nicotinamide adenine dinucleotide  (cytosol)
   Genes: BC35_RS14205
   MetaNetX MNXR27716

61. 4-methyl-3-oxo-hexanoyl-ACPmalonyl-[acyl-carrier-protein] C-acyltransferase (decarboxylating) (3OAS4M3O6), EC 2.3.1.41
   2-methylbutanoyl-ACP,2-methylbutyryl-ACP + proton + Malonyl-[acyl-carrier protein] → 4-methyl-3-oxo-hexanoyl-ACP + acyl carrier protein + Carbon dioxide  (cytosol)
   Genes: BC35_RS16985 and (BC35_RS17730 or BC35_RS17735 or BC35_RS16965)
   MetaNetX MNXR47554

62. 4-methyl-3-oxo-hexanoyl-ACPNADP+ oxidoreductase (3OAR4M6), EC 1.1.1.100
   4-methyl-3-oxo-hexanoyl-ACP + proton + Nicotinamide adenine dinucleotide phosphate - reduced ⇌ 4-methyl-3-hydroxy-hexanoyl-ACP + Nicotinamide adenine dinucleotide phosphate  (cytosol)
   Genes: BC35_RS17755 or BC35_RS16975
   MetaNetX MNXR27634

63. 4-methyl-3-hydroxy-hexanoyl-ACP hydro-lyase (3HAD4M6), EC 4.2.1.59
   4-methyl-3-hydroxy-hexanoyl-ACP → 4-methyl-trans-hex-2-enoyl-ACP + Water  (cytosol)
   MetaNetX MNXR27635